A KEGG organism pathway
Organism: Coprobacter fastidiosus (Prokaryotes > Bacteria > Bacteroidota > Coprobacter) (part 5 of 5)
Projected from a reference pathway through KEGG orthologs, so not all of it need apply to this organism.

Further reactions
- Nicotinate D-ribonucleotide <=> Nicotinate D-ribonucleoside. Nicotinate D-ribonucleotide + H2O <=> Nicotinate D-ribonucleoside + Orthophosphate (R03346, EC 3.1.3.5). Catalysed by 5'-nucleotidase: Cfast33896_15930; 5'/3'-nucleotidase: surE.
- Nicotinate D-ribonucleoside <=> Nicotinate. Nicotinate D-ribonucleoside + Orthophosphate <=> Nicotinate + alpha-D-Ribose 1-phosphate + H+ (R02295, EC 2.4.2.1). Catalysed by purine-nucleoside phosphorylase: Cfast33896_08370.
- NAD+ <=> NADP+. ATP + NAD+ <=> ADP + NADP+ (R00104, EC 2.7.1.23). Catalysed by NAD+ kinase: Cfast33896_21560.
- NAD+ <=> Nicotinamide. NAD+ + Histone N6-acetyl-L-lysine + H2O <=> Nicotinamide + Histone-L-lysine + O-Acetyl-ADP-ribose + H+ (R10633, EC 2.3.1.286). Catalysed by NAD-dependent protein deacetylase/lipoamidase: Cfast33896_16080.
- NAD+ <=> Nicotinamide. NAD+ + Protein N6-acetyl-L-lysine + H2O <=> Nicotinamide + Protein lysine + O-Acetyl-ADP-ribose + H+ (R10634, EC 2.3.1.286). Catalysed by NAD-dependent protein deacetylase/lipoamidase: Cfast33896_16080.
- dGDP <=> dGTP. dGTP + Pyruvate <=> dGDP + Phosphoenolpyruvate (R01858, EC 2.7.1.40). Catalysed by pyruvate kinase: pyk.
- dGDP <=> dGMP. ATP + dGMP <=> ADP + dGDP (R02090, EC 2.7.4.8). Catalysed by guanylate kinase: gmk.
- dCDP <=> dCMP. ATP + dCMP <=> ADP + dCDP (R01665, EC 2.7.4.25). Catalysed by CMP/dCMP kinase: cmk.
- L-Alanine <=> L-Aspartate. L-Aspartate <=> L-Alanine + CO2 (R00397, EC 4.1.1.12). Catalysed by aspartate 4-decarboxylase: aspD.
- L-Alanine <=> D-Alanine (R00401, EC 5.1.1.1). Catalysed by Alr-MurF fusion protein: Cfast33896_20130.
- Indole <=> L-Tryptophan. L-Serine + Indole <=> L-Tryptophan + H2O (R00674, EC 4.2.1.20). Catalysed by tryptophan synthase alpha chain: trpA; tryptophan synthase beta chain: trpB; tryptophan synthase beta chain: Cfast33896_02630.
- O-Phospho-L-serine <=> L-Cysteine. O-Phospho-L-serine + Hydrogen sulfide <=> L-Cysteine + Orthophosphate (R07274, EC 2.5.1.47). Catalysed by cysteine synthase: cysK.
- Thymidine <=> dTMP. ATP + Thymidine <=> ADP + dTMP (R01567, EC 2.7.1.21). Catalysed by thymidine kinase: Cfast33896_06490.
- dTTP <=> dTMP. dTTP + H2O <=> dTMP + Diphosphate (R11323, EC 3.6.1.-). Catalysed by nucleoside triphosphate pyrophosphatase: Cfast33896_03080.
- Thymidine <=> dTMP. dTMP + H2O <=> Thymidine + Orthophosphate (R01569, EC 3.1.3.5). Catalysed by 5'-nucleotidase: Cfast33896_15930; 5'/3'-nucleotidase: surE.
- 7,8-Diaminononanoate <=> 8-Amino-7-(carboxyamino)nonanoate. 7,8-Diaminononanoate + CO2 <=> 8-Amino-7-(carboxyamino)nonanoate (R12933, EC 6.3.3.3). Catalysed by dethiobiotin synthetase: bioD.
- Biotin <=> Biotinyl-5'-AMP. ATP + Biotin <=> Diphosphate + Biotinyl-5'-AMP (R01074, EC 6.3.4.15). Catalysed by BirA family transcriptional regulator, biotin operon repressor / biotin---[acetyl-CoA-carboxylase] ligase: Cfast33896_23670.
- Biotinyl-5'-AMP <=> Holo-[carboxylase]. Biotinyl-5'-AMP + Apo-[carboxylase] <=> AMP + Holo-[carboxylase] (R05145, EC 6.3.4.15). Catalysed by BirA family transcriptional regulator, biotin operon repressor / biotin---[acetyl-CoA-carboxylase] ligase: Cfast33896_23670.
- Starch <=> alpha-D-Glucose. Starch + H2O <=> D-Glucose + Starch (R01790, EC 3.2.1.3). Catalysed by glucan 1,4-alpha-glucosidase: Cfast33896_14020.
- Starch <=> Dextrin. Starch <=> Dextrin + Maltose (R02112, EC 3.2.1.1). Catalysed by alpha-amylase: Cfast33896_13750.
- Maltodextrin <=> Maltose. Maltodextrin + H2O <=> Maltose (R11262, EC 3.2.1.1). Catalysed by alpha-amylase: Cfast33896_13750.
- Maltose <=> D-Glucose. Maltose + H2O <=> 2 D-Glucose (R00028, EC 3.2.1.20). Catalysed by alpha-glucosidase: Cfast33896_20100, Cfast33896_23140.
- Maltose <=> D-Glucose. Amylose + n D-Glucose <=> n Maltose (R05196, EC 2.4.1.25). Catalysed by 4-alpha-glucanotransferase: Cfast33896_00050.
- Tetrahydrobiopterin <=> 7,8-Dihydrobiopterin. Tetrahydrobiopterin + NADP+ <=> 7,8-Dihydrobiopterin + NADPH + H+ (R11765, EC 1.5.1.3). Catalysed by dihydrofolate reductase: Cfast33896_23560.
- Naringenin <=> Naringenin 7-O-beta-D-glucoside. Naringenin 7-O-beta-D-glucoside + H2O <=> Naringenin + beta-D-Glucose (R13081, EC 3.2.1.21). Catalysed by beta-glucosidase: Cfast33896_01480, Cfast33896_06860, Cfast33896_11420, Cfast33896_13100, Cfast33896_13310, Cfast33896_13460, Cfast33896_17780, Cfast33896_22440, Cfast33896_24240.
- N-Acetylneuraminate <=> N-Acetyl-D-mannosamine. N-Acetylneuraminate <=> N-Acetyl-D-mannosamine + Pyruvate (R01811, EC 4.1.3.3). Catalysed by N-acetylneuraminate lyase: Cfast33896_08700.
- (S)-4-Hydroxymandelonitrile <=> Dhurrin. Dhurrin + H2O <=> (S)-4-Hydroxymandelonitrile + beta-D-Glucose (R10035, EC 3.2.1.21). Catalysed by beta-glucosidase: Cfast33896_01480, Cfast33896_06860, Cfast33896_11420, Cfast33896_13100, Cfast33896_13310, Cfast33896_13460, Cfast33896_17780, Cfast33896_22440, Cfast33896_24240.
- N-Acylsphingosine <=> Glucosylceramide. Glucosylceramide + H2O <=> D-Glucose + N-Acylsphingosine (R01498, EC 3.2.1.45). Catalysed by glucosylceramidase: Cfast33896_05150, Cfast33896_13280, Cfast33896_13290, Cfast33896_13300.
- Reduced FMN <=> FMN. Reduced FMN + NADP+ <=> FMN + NADPH + H+ (R05706, EC 1.5.1.39). Catalysed by FMN reductase [NAD(P)H]: nfsA.
- (GalNAc)2 (GlcA)1 (S)2 <=> DWA-2. G12336 + H2O <=> DWA-2 + N-Acetylgalactosamine 4-sulfate (R07825, EC 3.2.1.35). Catalysed by hyaluronoglucosaminidase: Cfast33896_10810, Cfast33896_17090.
- Propanoate <=> Propanoyl-CoA. ATP + Propanoate + CoA <=> AMP + Diphosphate + Propanoyl-CoA (R00925, EC 6.2.1.1). Catalysed by acetyl-CoA synthetase: Cfast33896_13710.
- Propanoate <=> Propanoyl phosphate. ATP + Propanoate <=> ADP + Propanoyl phosphate (R01353, EC 2.7.2.1). Catalysed by acetate kinase: Cfast33896_15020.
- D-Tagatose 6-phosphate <=> D-Tagatose 1,6-bisphosphate. D-Tagatose 6-phosphate + ATP <=> D-Tagatose 1,6-bisphosphate + ADP (R03236, EC 2.7.1.11). Catalysed by 6-phosphofructokinase 1: pfkA.
- D-Tagatose 6-phosphate <=> D-Tagatose 1,6-bisphosphate. CTP + D-Tagatose 6-phosphate <=> CDP + D-Tagatose 1,6-bisphosphate (R03237, EC 2.7.1.11). Catalysed by 6-phosphofructokinase 1: pfkA.
- D-Tagatose 6-phosphate <=> D-Tagatose 1,6-bisphosphate. UTP + D-Tagatose 6-phosphate <=> UDP + D-Tagatose 1,6-bisphosphate (R03238, EC 2.7.1.11). Catalysed by 6-phosphofructokinase 1: pfkA.
- D-Tagatose 6-phosphate <=> D-Tagatose 1,6-bisphosphate. ITP + D-Tagatose 6-phosphate <=> IDP + D-Tagatose 1,6-bisphosphate (R03239, EC 2.7.1.11). Catalysed by 6-phosphofructokinase 1: pfkA.
- myo-Inositol 4-phosphate <=> myo-Inositol. myo-Inositol 4-phosphate + H2O <=> myo-Inositol + Orthophosphate (R01186, EC 3.1.3.25). Catalysed by myo-inositol-1(or 4)-monophosphatase: Cfast33896_14670.
- N-Carbamoylputrescine <=> Putrescine. N-Carbamoylputrescine + H2O <=> Putrescine + CO2 + Ammonia (R01152, EC 3.5.1.53). Catalysed by N-carbamoylputrescine amidase: Cfast33896_02840.
- 4-Aminobutyraldehyde <=> 4-Aminobutanoate. 4-Aminobutyraldehyde + NADP+ + H2O <=> 4-Aminobutanoate + NADPH + H+ (R01986, EC 1.2.1.3). Catalysed by aldehyde dehydrogenase (NAD+): Cfast33896_26130.
- 4-Aminobutyraldehyde <=> 4-Aminobutanoate. 4-Aminobutyraldehyde + NAD+ + H2O <=> 4-Aminobutanoate + NADH + H+ (R02549, EC 1.2.1.3). Catalysed by aldehyde dehydrogenase (NAD+): Cfast33896_26130.
- Putrescine <=> N-Acetylputrescine. Acetyl-CoA + Putrescine <=> CoA + N-Acetylputrescine (R01154, EC 2.3.1.57). Catalysed by diamine N-acetyltransferase: Cfast33896_12320.
- Agmatine <=> N1-[(S)-3-amino-3-carboxypropyl]agmatine. N1-[(S)-3-amino-3-carboxypropyl]agmatine + NADP+ + H2O <=> Agmatine + L-Aspartate 4-semialdehyde + NADPH + H+ (R13291, EC 1.5.1.55). Catalysed by carboxyaminopropylagmatine dehydrogenase: Cfast33896_25340.
- 3,4-Dihydroxymandelaldehyde <=> 3,4-Dihydroxyphenylethyleneglycol. 3,4-Dihydroxyphenylethyleneglycol + NAD+ <=> 3,4-Dihydroxymandelaldehyde + NADH + H+ (R04880, EC 1.1.1.1). Catalysed by alcohol dehydrogenase: Cfast33896_07840.
- Creatinine <=> Creatine. Creatinine + H2O <=> Creatine (R01884, EC 3.5.2.10). Catalysed by creatinine amidohydrolase: Cfast33896_08730.
- 3'-Phosphoadenylyl sulfate <=> Adenylyl sulfate. 3'-Phosphoadenylyl sulfate + H2O <=> Adenylyl sulfate + Orthophosphate (R00508, EC 3.1.3.7). Catalysed by 3'(2'), 5'-bisphosphate nucleotidase: cysQ (Cfast33896_00580); bifunctional oligoribonuclease and PAP phosphatase NrnA: Cfast33896_07070.
- Lactose <=> alpha-D-Glucose + D-Galactose. Lactose + H2O <=> alpha-D-Glucose + D-Galactose (R01678, EC 3.2.1.23). Catalysed by beta-galactosidase: galB_1 (Cfast33896_02880), Cfast33896_08530, Cfast33896_13190, galB_2 (Cfast33896_13330), Cfast33896_15520, Cfast33896_16450.
- Raffinose <=> Sucrose. Raffinose + H2O <=> D-Galactose + Sucrose (R01103, EC 3.2.1.22). Catalysed by alpha-galactosidase: Cfast33896_13080, Cfast33896_13220, Cfast33896_26480.
- Melibiose <=> D-Glucose. Melibiose + H2O <=> D-Galactose + D-Glucose (R01101, EC 3.2.1.22). Catalysed by alpha-galactosidase: Cfast33896_13080, Cfast33896_13220, Cfast33896_26480.
- D-Gal alpha 1->6D-Gal alpha 1->6D-Glucose <=> D-Galactose. D-Gal alpha 1->6D-Gal alpha 1->6D-Glucose + H2O <=> D-Galactose + Melibiose (R05549, EC 3.2.1.22). Catalysed by alpha-galactosidase: Cfast33896_13080, Cfast33896_13220, Cfast33896_26480.
- Raffinose <=> Stachyose. Stachyose + H2O <=> Raffinose + D-Galactose (R03634, EC 3.2.1.22). Catalysed by alpha-galactosidase: Cfast33896_13080, Cfast33896_13220, Cfast33896_26480.
- sn-Glycerol 3-phosphate <=> Glycerone phosphate. sn-Glycerol 3-phosphate + NAD+ <=> Glycerone phosphate + NADH + H+ (R00842, EC 1.1.1.94). Catalysed by glycerol-3-phosphate dehydrogenase (NAD(P)+): Cfast33896_21120.
- sn-Glycerol 3-phosphate <=> Glycerone phosphate. sn-Glycerol 3-phosphate + NADP+ <=> Glycerone phosphate + NADPH + H+ (R00844, EC 1.1.1.94). Catalysed by glycerol-3-phosphate dehydrogenase (NAD(P)+): Cfast33896_21120.
- Diglucosyldiacylglycerol <=> Glycerophosphoglycoglycerolipid. Phosphatidylglycerol + Diglucosyldiacylglycerol <=> 1,2-Diacyl-sn-glycerol + Glycerophosphoglycoglycerolipid (R05081, EC 2.7.8.20). Catalysed by lipoteichoic acid synthase: Cfast33896_23390.
- alpha-Kojibiosyldiacylglycerol <=> Glycerophosphoglycoglycerolipid. Phosphatidylglycerol + alpha-Kojibiosyldiacylglycerol <=> 1,2-Diacyl-sn-glycerol + Glycerophosphoglycoglycerolipid (R10849, EC 2.7.8.20). Catalysed by lipoteichoic acid synthase: Cfast33896_23390.
- N-Acetyl-D-glucosamine 6-phosphate <=> N-Acetylmuramic acid 6-phosphate. (R)-Lactate + N-Acetyl-D-glucosamine 6-phosphate <=> N-Acetylmuramic acid 6-phosphate + H2O (R08555, EC 4.2.1.126). Catalysed by N-acetylmuramic acid 6-phosphate etherase: murQ (Cfast33896_12750).
- Taurocholate <=> Cholic acid. Taurocholate + H2O <=> Cholic acid + Taurine (R02797, EC 3.5.1.24). Catalysed by choloylglycine hydrolase: Cfast33896_08420.
- Glycocholate <=> Cholic acid. Glycocholate + H2O <=> Cholic acid + Glycine (R05835, EC 3.5.1.24). Catalysed by choloylglycine hydrolase: Cfast33896_08420.
- Lactosylceramide <=> Globotriaosylceramide. H2O + Globotriaosylceramide <=> D-Galactose + Lactosylceramide (R05961, EC 3.2.1.22). Catalysed by alpha-galactosidase: Cfast33896_13080, Cfast33896_13220, Cfast33896_26480.
- Globotriaosylceramide <=> Globoside. H2O + Globoside <=> N-Acetyl-D-galactosamine + Globotriaosylceramide (R05963, EC 3.2.1.52). Catalysed by hexosaminidase: Cfast33896_10840, Cfast33896_10850.
- GM3 <=> GM2. GM2 + H2O <=> GM3 + N-Acetyl-D-galactosamine (R06004, EC 3.2.1.52). Catalysed by hexosaminidase: Cfast33896_10840, Cfast33896_10850.
- 5-Dehydro-4-deoxy-D-glucuronate <=> (4S)-4,6-Dihydroxy-2,5-dioxohexanoate (R04383, EC 5.3.1.17). Catalysed by 4-deoxy-L-threo-5-hexosulose-uronate ketol-isomerase: kduI (Cfast33896_03260).
- 4-Deoxy-L-threo-hex-4-enopyranuronate <=> 5-Dehydro-4-deoxy-D-glucuronate (R13196, EC 4.2.99.25). Catalysed by unsaturated pyranuronate lyase: Cfast33896_02490.
- Phosphatidylglycerophosphate <=> Phosphatidylglycerol. Phosphatidylglycerophosphate + H2O <=> Phosphatidylglycerol + Orthophosphate (R02029, EC 3.1.3.27). Catalysed by phosphatidylglycerophosphatase A: Cfast33896_04430.
- Cardiolipin <=> Phosphatidylglycerol. 2 Phosphatidylglycerol <=> Cardiolipin + Glycerol (R07390, EC 2.7.8.-). Catalysed by cardiolipin synthase A/B: cls_1 (Cfast33896_10710), cls_2 (Cfast33896_24220).
- D-Glucose 6-phosphate <=> D-Glucose. ATP + D-Glucose <=> ADP + D-Glucose 6-phosphate (R00299, EC 2.7.1.2). Catalysed by glucokinase: Cfast33896_08460, Cfast33896_12530.
- D-Glucose 6-phosphate <=> D-Fructose 6-phosphate (R00771, EC 5.3.1.9). Catalysed by glucose-6-phosphate isomerase: Cfast33896_21180.
- D-Glucose 6-phosphate <=> 1D-myo-Inositol 3-phosphate (R07324, EC 5.5.1.4). Catalysed by myo-inositol-1-phosphate synthase: Cfast33896_04440.
- Lactosylceramide <=> Glucosylceramide. Lactosylceramide + H2O <=> Glucosylceramide + D-Galactose (R03355, EC 3.2.1.23). Catalysed by beta-galactosidase: galB_1, Cfast33896_08530, Cfast33896_13190, galB_2, Cfast33896_15520, Cfast33896_16450.
- Lactosylceramide sulfate <=> Gangliotriaosylceramide-II3 sulfate. Gangliotriaosylceramide-II3 sulfate + H2O <=> Lactosylceramide sulfate + N-Acetyl-D-galactosamine (R12963, EC 3.2.1.52). Catalysed by hexosaminidase: Cfast33896_10840, Cfast33896_10850.
- Cys-Gly <=> Glycine + L-Cysteine. Cys-Gly + H2O <=> L-Cysteine + Glycine (R00899, EC 3.4.13.-). Catalysed by dipeptidase D: Cfast33896_09020, Cfast33896_13350.
- R-S-Cysteinylglycine <=> S-Substituted L-cysteine. R-S-Cysteinylglycine + H2O <=> S-Substituted L-cysteine + Glycine (R04951, EC 3.4.13.-). Catalysed by dipeptidase D: Cfast33896_09020, Cfast33896_13350.
- Nitroalkane <=> Nitrite. Ethylnitronate + Oxygen + Reduced FMN <=> Acetaldehyde + Nitrite + FMN + H2O (R00025, EC 1.13.12.16). Catalysed by nitronate monooxygenase: Cfast33896_10510.
- 4-Hydroxy-2-oxoglutarate <=> Glyoxylate. 4-Hydroxy-2-oxoglutarate <=> Pyruvate + Glyoxylate (R00470, EC 4.1.3.42). Catalysed by 2-dehydro-3-deoxyphosphogluconate aldolase / (4S)-4-hydroxy-2-oxoglutarate aldolase: Cfast33896_24710.
- L-Asparagine <=> L-Aspartate. ATP + L-Aspartate + Ammonia <=> AMP + Diphosphate + L-Asparagine (R00483, EC 6.3.1.1). Catalysed by aspartate--ammonia ligase: asnA (Cfast33896_24870).
- L-Asparagine <=> L-Aspartate. L-Asparagine + H2O <=> L-Aspartate + Ammonia (R00485, EC 3.5.1.1). Catalysed by L-asparaginase: Cfast33896_22040.
- L-Asparagine <=> L-Aspartate. ATP + L-Aspartate + L-Glutamine + H2O <=> AMP + Diphosphate + L-Asparagine + L-Glutamate (R00578, EC 6.3.5.4). Catalysed by asparagine synthase (glutamine-hydrolysing): asnB_1 (Cfast33896_05280), asnB_2 (Cfast33896_12640).
- ITP <=> IMP. ITP + H2O <=> IMP + Diphosphate (R00720, EC 3.6.1.66). Catalysed by XTP/dITP diphosphohydrolase: Cfast33896_17890.
- Ethanol <=> Acetaldehyde. Ethanol + NAD+ <=> Acetaldehyde + NADH + H+ (R00754, EC 1.1.1.1). Catalysed by alcohol dehydrogenase: Cfast33896_07840.
- Dolichyl phosphate D-mannose <=> GDP-mannose + Dolichyl phosphate. GDP-mannose + Dolichyl phosphate <=> GDP + Dolichyl phosphate D-mannose (R01009, EC 2.4.1.83). Catalysed by dolichol-phosphate mannosyltransferase: Cfast33896_26080.
- ADP-ribose <=> D-Ribose 5-phosphate. ADP-ribose + H2O <=> AMP + D-Ribose 5-phosphate (R01054, EC 3.6.1.13, 3.6.1.-). Catalysed by ADP-ribose diphosphatase: Cfast33896_16430.
- O-Acetyl-L-homoserine <=> L-Homocysteine. O-Acetyl-L-homoserine + Hydrogen sulfide <=> L-Homocysteine + Acetate (R01287, EC 2.5.1.49). Catalysed by O-acetylhomoserine (thiol)-lyase: Cfast33896_00230, Cfast33896_25060.
- 2-Oxosuccinamate <=> Oxaloacetate. 2-Oxosuccinamate + H2O <=> Oxaloacetate + Ammonia (R00348, EC 3.5.1.3). Catalysed by omega-amidase: Cfast33896_06980.
- Acyl-[acyl-carrier protein] <=> trans-2,3-Dehydroacyl-[acyl-carrier protein]. Acyl-[acyl-carrier protein] + NADP+ <=> trans-2,3-Dehydroacyl-[acyl-carrier protein] + NADPH + H+ (R01404, EC 1.3.1.10). Catalysed by enoyl-[acyl-carrier protein] reductase I: Cfast33896_12520.
- 1,4-beta-D-Xylan <=> D-Xylose. D-Xylose + 1,4-beta-D-Xylan <=> 1,4-beta-D-Xylan + H2O (R01433, EC 3.2.1.37). Catalysed by xylan 1,4-beta-xylosidase: Cfast33896_06550.
- D-Xylose <=> D-Xylulose (R01432, EC 5.3.1.5). Catalysed by xylose isomerase: xylA.
- Cob(I)alamin <=> Cobamide coenzyme. ATP + Cob(I)alamin <=> Triphosphate + Cobamide coenzyme (R01492, EC 2.5.1.17). Catalysed by cob(I)alamin adenosyltransferase: Cfast33896_16400.
- Deoxycytidine <=> dCMP. dCMP + H2O <=> Deoxycytidine + Orthophosphate (R01664, EC 3.1.3.5). Catalysed by 5'-nucleotidase: Cfast33896_15930; 5'/3'-nucleotidase: surE.
- (R)-S-Lactoylglutathione <=> (R)-Lactate. (R)-S-Lactoylglutathione + H2O <=> Glutathione + (R)-Lactate (R01736, EC 3.1.2.6). Catalysed by hydroxyacylglutathione hydrolase: Cfast33896_05010.
- O-Acetyl-L-homoserine <=> L-Homoserine. Acetyl-CoA + L-Homoserine <=> CoA + O-Acetyl-L-homoserine (R01776, EC 2.3.1.31). Catalysed by homoserine O-succinyltransferase/O-acetyltransferase: metA.
- O-Acetyl-L-homoserine <=> L-Homocysteine. O-Acetyl-L-homoserine + Thiosulfate + Thioredoxin + H+ <=> L-Homocysteine + Sulfite + Thioredoxin disulfide + Acetate (R02026). Catalysed by O-acetylhomoserine (thiol)-lyase: Cfast33896_00230, Cfast33896_25060.
- Imidazole-4-acetaldehyde <=> Imidazole-4-acetate. Imidazole-4-acetaldehyde + NAD+ + H2O <=> Imidazole-4-acetate + NADH + H+ (R04065, EC 1.2.1.3). Catalysed by aldehyde dehydrogenase (NAD+): Cfast33896_26130.
- Nicotinamide-beta-riboside <=> Nicotinamide. Nicotinamide-beta-riboside + Orthophosphate <=> Nicotinamide + alpha-D-Ribose 1-phosphate (R02294, EC 2.4.2.1). Catalysed by purine-nucleoside phosphorylase: Cfast33896_08370.
- Nicotinamide-beta-riboside <=> Nicotinamide D-ribonucleotide. Nicotinamide D-ribonucleotide + H2O <=> Nicotinamide-beta-riboside + Orthophosphate (R02323, EC 3.1.3.5). Catalysed by 5'-nucleotidase: Cfast33896_15930; 5'/3'-nucleotidase: surE.
- Nicotinamide D-ribonucleotide <=> NAD+. NAD+ + H2O <=> AMP + Nicotinamide D-ribonucleotide (R00103, EC 3.6.1.22). Catalysed by NAD+ diphosphatase: nudC.
- Nicotinamide D-ribonucleotide <=> NAD+. ATP + Nicotinamide D-ribonucleotide <=> Diphosphate + NAD+ (R00137, EC 2.7.7.18). Catalysed by nicotinate-nucleotide adenylyltransferase: nadD.
- Deoxycytidine <=> Deoxyuridine. Deoxycytidine + H2O <=> Deoxyuridine + Ammonia (R02485, EC 3.5.4.5). Catalysed by cytidine deaminase: cdd.
- Deoxyuridine <=> dUMP. ATP + Deoxyuridine <=> ADP + dUMP (R02099, EC 2.7.1.21). Catalysed by thymidine kinase: Cfast33896_06490.
- Deoxyuridine <=> dUMP. dUMP + H2O <=> Deoxyuridine + Orthophosphate (R02102, EC 3.1.3.5). Catalysed by 5'-nucleotidase: Cfast33896_15930; 5'/3'-nucleotidase: surE.
- Deoxyuridine <=> Uracil. Deoxyuridine + Orthophosphate <=> Uracil + 2-Deoxy-D-ribose 1-phosphate (R02484, EC 2.4.2.3, 2.4.2.1). Catalysed by uridine phosphorylase: Cfast33896_20650; purine-nucleoside phosphorylase: Cfast33896_08370.
- (R)-S-Lactoylglutathione <=> Methylglyoxal. (R)-S-Lactoylglutathione <=> Glutathione + Methylglyoxal (R02530, EC 4.4.1.5). Catalysed by lactoylglutathione lyase: Cfast33896_12870, Cfast33896_23110.
- beta-D-Fructose 6-phosphate <=> alpha-D-Glucose 6-phosphate. alpha-D-Glucose 6-phosphate <=> beta-D-Fructose 6-phosphate (R02740, EC 5.3.1.9). Catalysed by glucose-6-phosphate isomerase: Cfast33896_21180.
- 2-Deoxy-D-ribose 5-phosphate <=> D-Glyceraldehyde 3-phosphate. 2-Deoxy-D-ribose 5-phosphate <=> D-Glyceraldehyde 3-phosphate + Acetaldehyde (R01066, EC 4.1.2.4). Catalysed by deoxyribose-phosphate aldolase: deoC (Cfast33896_18360).
- 3-Oxoacyl-[acyl-carrier protein] <=> (3R)-3-Hydroxyacyl-[acyl-carrier protein]. (3R)-3-Hydroxyacyl-[acyl-carrier protein] + NADP+ <=> 3-Oxoacyl-[acyl-carrier protein] + NADPH + H+ (R02767, EC 1.1.1.100). Catalysed by 3-oxoacyl-[acyl-carrier protein] reductase: fabG.
- (3R)-3-Hydroxyacyl-[acyl-carrier protein] <=> trans-2,3-Dehydroacyl-[acyl-carrier protein]. (3R)-3-Hydroxyacyl-[acyl-carrier protein] <=> trans-2,3-Dehydroacyl-[acyl-carrier protein] + H2O (R10208, EC 4.2.1.59). Catalysed by UDP-3-O-[3-hydroxymyristoyl] N-acetylglucosamine deacetylase / 3-hydroxyacyl-[acyl-carrier-protein] dehydratase: Cfast33896_25400.
- UDP-N-acetylmuramoyl-L-alanine <=> UDP-N-acetylmuramoyl-L-alanyl-D-glutamate. ATP + UDP-N-acetylmuramoyl-L-alanine + D-Glutamate <=> ADP + Orthophosphate + UDP-N-acetylmuramoyl-L-alanyl-D-glutamate (R02783, EC 6.3.2.9). Catalysed by UDP-N-acetylmuramoylalanine--D-glutamate ligase: murD (Cfast33896_15770).
- UDP-N-acetylmuramoyl-L-alanyl-gamma-D-glutamyl-L-lysine <=> UDPMurNAc(oyl-L-Ala-D-gamma-Glu-L-Lys-D-Ala-D-Ala). ATP + UDP-N-acetylmuramoyl-L-alanyl-gamma-D-glutamyl-L-lysine + D-Alanyl-D-alanine <=> ADP + Orthophosphate + UDPMurNAc(oyl-L-Ala-D-gamma-Glu-L-Lys-D-Ala-D-Ala) (R04573, EC 6.3.2.10). Catalysed by Alr-MurF fusion protein: Cfast33896_20130; UDP-N-acetylmuramoyl-tripeptide--D-alanyl-D-alanine ligase: Cfast33896_12710.
- UDPMurNAc(oyl-L-Ala-D-gamma-Glu-L-Lys-D-Ala-D-Ala) <=> MurAc(oyl-L-Ala-D-gamma-Glu-L-Lys-D-Ala-D-Ala)-diphospho-undecaprenol. UDPMurNAc(oyl-L-Ala-D-gamma-Glu-L-Lys-D-Ala-D-Ala) + di-trans,poly-cis-Undecaprenyl phosphate <=> UMP + MurAc(oyl-L-Ala-D-gamma-Glu-L-Lys-D-Ala-D-Ala)-diphospho-undecaprenol (R05629, EC 2.7.8.13). Catalysed by phospho-N-acetylmuramoyl-pentapeptide-transferase: mraY.
- MurAc(oyl-L-Ala-D-gamma-Glu-L-Lys-D-Ala-D-Ala)-diphospho-undecaprenol <=> Undecaprenyl-diphospho-N-acetylmuramoyl-(N-acetylglucosamine)-L-alanyl-gamma-D-glutamyl-L-lysyl-D-alanyl-D-alanine. MurAc(oyl-L-Ala-D-gamma-Glu-L-Lys-D-Ala-D-Ala)-diphospho-undecaprenol + UDP-N-acetyl-alpha-D-glucosamine <=> Undecaprenyl-diphospho-N-acetylmuramoyl-(N-acetylglucosamine)-L-alanyl-gamma-D-glutamyl-L-lysyl-D-alanyl-D-alanine + UDP (R05662, EC 2.4.1.227). Catalysed by UDP-N-acetylglucosamine--N-acetylmuramyl-(pentapeptide) pyrophosphoryl-undecaprenol N-acetylglucosamine transferase: murG.
- XTP <=> Xanthosine 5'-phosphate. XTP + H2O <=> Xanthosine 5'-phosphate + Diphosphate (R02720, EC 3.6.1.66). Catalysed by XTP/dITP diphosphohydrolase: Cfast33896_17890.
- Pantetheine <=> Pantetheine 4'-phosphate. ATP + Pantetheine <=> ADP + Pantetheine 4'-phosphate (R02971, EC 2.7.1.33). Catalysed by type III pantothenate kinase: Cfast33896_25260.
- UDP-N-acetylmuramoyl-L-alanine <=> UDP-N-acetylmuramate. ATP + UDP-N-acetylmuramate + L-Alanine <=> ADP + Orthophosphate + UDP-N-acetylmuramoyl-L-alanine (R03193, EC 6.3.2.8). Catalysed by UDP-N-acetylmuramate--alanine ligase: murC (Cfast33896_15800).
- 4-Trimethylammoniobutanal <=> 4-Trimethylammoniobutanoate. 4-Trimethylammoniobutanal + NAD+ + H2O <=> 4-Trimethylammoniobutanoate + NADH + H+ (R03283, EC 1.2.1.3). Catalysed by aldehyde dehydrogenase (NAD+): Cfast33896_26130.
- 2-Carboxy-2,5-dihydro-5-oxofuran-2-acetate <=> 2-Oxo-2,3-dihydrofuran-5-acetate. 2-Carboxy-2,5-dihydro-5-oxofuran-2-acetate <=> 2-Oxo-2,3-dihydrofuran-5-acetate + CO2 (R03470, EC 4.1.1.44). Catalysed by 4-carboxymuconolactone decarboxylase: Cfast33896_03020, Cfast33896_05400.
- 3'-AMP <=> Adenosine. 3'-AMP + H2O <=> Adenosine + Orthophosphate (R01562, EC 3.1.3.6). Catalysed by 5'/3'-nucleotidase: surE.
- 3'-UMP <=> Uridine. 3'-UMP + H2O <=> Uridine + Orthophosphate (R01877, EC 3.1.3.6). Catalysed by 5'/3'-nucleotidase: surE.
- Carbamate <=> Carbamoyl phosphate. ATP + Carbamate <=> ADP + Carbamoyl phosphate (R01395, EC 6.3.5.5). Catalysed by carbamoyl-phosphate synthase large subunit: carB_1, carB_2; carbamoyl-phosphate synthase small subunit: carA.
- D-Allose 6-phosphate <=> D-Allulose 6-phosphate (R09030, EC 5.3.1.6). Catalysed by ribose 5-phosphate isomerase B: rpiB.
- L-Selenocysteine <=> L-Alanine + Hydrogen selenide. L-Selenocysteine + Reduced acceptor <=> Hydrogen selenide + L-Alanine + Acceptor (R03599, EC 4.4.1.16). Catalysed by cysteine desulfurase / selenocysteine lyase: Cfast33896_21440.
- Glutaminyl-tRNA <=> L-Glutamine. ATP + L-Glutamine + tRNA(Gln) <=> AMP + Diphosphate + Glutaminyl-tRNA (R03652, EC 6.1.1.18). Catalysed by glutaminyl-tRNA synthetase: Cfast33896_04140.
- Phylloquinone <=> Phylloquinol. Phylloquinone + NADH + H+ <=> Phylloquinol + NAD+ (R03816, EC 1.6.5.2). Catalysed by NAD(P)H dehydrogenase (quinone): Cfast33896_00510.
- 3'-CMP <=> Cytidine. 3'-CMP + H2O <=> Cytidine + Orthophosphate (R02370, EC 3.1.3.6). Catalysed by 5'/3'-nucleotidase: surE.
- 2-Aminoethylphosphonate <=> Phosphonoacetaldehyde. 2-Aminoethylphosphonate + Pyruvate <=> Phosphonoacetaldehyde + L-Alanine (R04152, EC 2.6.1.37). Catalysed by 2-aminoethylphosphonate-pyruvate transaminase: Cfast33896_25570.
- Globoside <=> alpha-D-Galactosyl-(1->4)-beta-D-galactosyl-(1->4)-beta-D-glucosyl-(1<->1)-ceramide. alpha-D-Galactosyl-(1->4)-beta-D-galactosyl-(1->4)-beta-D-glucosyl-(1<->1)-ceramide + N-Acetyl-D-galactosamine <=> Globoside + H2O (R04184, EC 3.2.1.52). Catalysed by hexosaminidase: Cfast33896_10840, Cfast33896_10850.
- alpha-D-Galactosyl-(1->4)-beta-D-galactosyl-(1->4)-beta-D-glucosyl-(1<->1)-ceramide <=> Lactosylceramide. alpha-D-Galactosyl-(1->4)-beta-D-galactosyl-(1->4)-beta-D-glucosyl-(1<->1)-ceramide + H2O <=> D-Galactose + Lactosylceramide (R03618, EC 3.2.1.22). Catalysed by alpha-galactosidase: Cfast33896_13080, Cfast33896_13220, Cfast33896_26480.
- N-Acetyl-D-galactosaminyl-(N-acetylneuraminyl)-D-galactosyl-D-glucosylceramide <=> GM3. N-Acetyl-D-galactosaminyl-(N-acetylneuraminyl)-D-galactosyl-D-glucosylceramide + H2O <=> GM3 + N-Acetyl-D-galactosamine (R04586, EC 3.2.1.52). Catalysed by hexosaminidase: Cfast33896_10840, Cfast33896_10850.
- 5-Hydroxyindoleacetaldehyde <=> 5-Hydroxyindoleacetate. 5-Hydroxyindoleacetaldehyde + NAD+ + H2O <=> 5-Hydroxyindoleacetate + H+ + NADH (R04903, EC 1.2.1.3). Catalysed by aldehyde dehydrogenase (NAD+): Cfast33896_26130.
- L-Selenocystathionine <=> Selenohomocysteine. L-Selenocystathionine + H2O <=> Selenohomocysteine + Ammonia + Pyruvate (R04941, EC 4.4.1.13). Catalysed by cysteine-S-conjugate beta-lyase: Cfast33896_01380, Cfast33896_09560.
- Selenohomocysteine <=> L-Selenomethionine. Selenohomocysteine + 5-Methyltetrahydropteroyltri-L-glutamate <=> L-Selenomethionine + Tetrahydropteroyltri-L-glutamate (R09365, EC 2.1.1.13). Catalysed by 5-methyltetrahydrofolate--homocysteine methyltransferase: Cfast33896_01210.
- L-Selenomethionine <=> Selenomethionyl-tRNA(Met). ATP + L-Selenomethionine + tRNA(Met) <=> AMP + Diphosphate + Selenomethionyl-tRNA(Met) (R04773, EC 6.1.1.10). Catalysed by methionyl-tRNA synthetase: metG (Cfast33896_17390).
- GA2 <=> Lactosylceramide. GA2 + H2O <=> Lactosylceramide + N-Acetyl-D-galactosamine (R03492, EC 3.2.1.52). Catalysed by hexosaminidase: Cfast33896_10840, Cfast33896_10850.
- Guanosine 3'-phosphate <=> Guanosine. Guanosine 3'-phosphate + H2O <=> Guanosine + Orthophosphate (R02148, EC 3.1.3.6). Catalysed by 5'/3'-nucleotidase: surE.
- trans-3-Chloroacrylic acid <=> trans-3-Chloroallyl aldehyde. trans-3-Chloroallyl aldehyde + H2O <=> trans-3-Chloroacrylic acid + 2 H+ (R05237, EC 1.2.1.3). Catalysed by aldehyde dehydrogenase (NAD+): Cfast33896_26130.
- trans-3-Chloroallyl aldehyde <=> trans-3-Chloro-2-propene-1-ol. trans-3-Chloro-2-propene-1-ol + NAD+ <=> trans-3-Chloroallyl aldehyde + NADH + H+ (R05233, EC 1.1.1.1). Catalysed by alcohol dehydrogenase: Cfast33896_07840.
- cis-3-Chloroacrylic acid <=> cis-3-Chloroallyl aldehyde. cis-3-Chloroallyl aldehyde + H2O <=> cis-3-Chloroacrylic acid + 2 H+ (R05238, EC 1.2.1.3). Catalysed by aldehyde dehydrogenase (NAD+): Cfast33896_26130.
- cis-3-Chloroallyl aldehyde <=> cis-3-Chloro-2-propene-1-ol. cis-3-Chloro-2-propene-1-ol + NAD+ <=> cis-3-Chloroallyl aldehyde + NADH + H+ (R05234, EC 1.1.1.1). Catalysed by alcohol dehydrogenase: Cfast33896_07840.
- Chloroacetic acid <=> Chloroacetaldehyde. Chloroacetaldehyde + NAD+ + H2O <=> Chloroacetic acid + NADH + H+ (R05286, EC 1.2.1.3). Catalysed by aldehyde dehydrogenase (NAD+): Cfast33896_26130.
- scyllo-Inositol <=> 2,4,6/3,5-Pentahydroxycyclohexanone. scyllo-Inositol + NADP+ <=> 2,4,6/3,5-Pentahydroxycyclohexanone + NADPH + H+ (R09954, EC 1.1.1.-). Catalysed by scyllo-inositol 2-dehydrogenase (NADP+): iolU (Cfast33896_25610).
- Linamarin <=> Acetone cyanohydrin. Linamarin + H2O <=> Acetone cyanohydrin + beta-D-Glucose (R10040, EC 3.2.1.21). Catalysed by beta-glucosidase: Cfast33896_01480, Cfast33896_06860, Cfast33896_11420, Cfast33896_13100, Cfast33896_13310, Cfast33896_13460, Cfast33896_17780, Cfast33896_22440, Cfast33896_24240.
- (S)-2-Aminobutanoate <=> 2-Oxobutanoate. (S)-2-Aminobutanoate + 2-Oxoglutarate <=> 2-Oxobutanoate + L-Glutamate (R10991, EC 2.6.1.42). Catalysed by branched-chain amino acid aminotransferase: Cfast33896_23810.
- H. pylori KDO2-lipid IVA <=> Stearoyl-KDO2-lipid IVA. Octadecanoyl-[acyl-carrier protein] + H. pylori KDO2-lipid IVA <=> Stearoyl-KDO2-lipid IVA + Acyl-carrier protein (R12193, EC 2.3.1.-). Catalysed by Kdo2-lipid IVA lauroyltransferase/acyltransferase: Cfast33896_20170.
- Daidzin <=> Daidzein. Daidzin + H2O <=> Daidzein + beta-D-Glucose (R13051, EC 3.2.1.21). Catalysed by beta-glucosidase: Cfast33896_01480, Cfast33896_06860, Cfast33896_11420, Cfast33896_13100, Cfast33896_13310, Cfast33896_13460, Cfast33896_17780, Cfast33896_22440, Cfast33896_24240.
- Acyl-[acyl-carrier protein] + Malonyl-[acyl-carrier protein] <=> 3-Oxoacyl-[acyl-carrier protein] + CO2 + Acyl-carrier protein (R02768, EC 2.3.1.179). Catalysed by 3-oxoacyl-[acyl-carrier-protein] synthase II: fabF.

Other genes on the map
- atpB (Cfast33896_13950): F0F1 ATP synthase subunit A [K02108]
- atpF (Cfast33896_13930): F0F1 ATP synthase subunit B [K02109]
- Cfast33896_13940: hypothetical protein [K02110]
- atpA (Cfast33896_13910): F0F1 ATP synthase subunit alpha [K02111; EC 7.1.2.2, 7.2.2.1]
- atpD (Cfast33896_13970): F0F1 ATP synthase subunit beta [K02112; EC 7.1.2.2, 7.2.2.1]
- Cfast33896_13920: F0F1 ATP synthase subunit delta [K02113]
- Cfast33896_13960: hypothetical protein [K02114]
- Cfast33896_13900: F0F1 ATP synthase subunit gamma [K02115]
- Cfast33896_17540: glucosamine-6-phosphate deaminase [K02564; EC 3.5.99.6]
- nagB (Cfast33896_17550): glucosamine-6-phosphate deaminase [K02564; EC 3.5.99.6]
- Cfast33896_15740: penicillin-binding protein [K03587; EC 3.4.16.4]
- Cfast33896_24460: penicillin-binding transpeptidase domain-containing protein [K03587; EC 3.4.16.4]
- Cfast33896_03290: hypothetical protein [K03814; EC 2.4.99.28]
- Cfast33896_14160: NAD(P)/FAD-dependent oxidoreductase [K03885; EC 1.6.5.9]
- Cfast33896_10320: transglycosylase domain-containing protein [K05366; EC 2.4.99.28, 3.4.16.4]
- Cfast33896_12840: transglycosylase domain-containing protein [K05366; EC 2.4.99.28, 3.4.16.4]
- mrdA (Cfast33896_25110): penicillin-binding protein 2 [K05515; EC 3.4.16.4]
- dacB (Cfast33896_06480): D-alanyl-D-alanine carboxypeptidase/D-alanyl-D-alanine-endopeptidase [K07259; EC 3.4.16.4, 3.4.21.-]

This pathway is Metabolic pathways - Coprobacter fastidiosus.
KEGG pathway cfas01100

Modules complete in this genome
- Lysine biosynthesis, DAP dehydrogenase pathway, aspartate => lysine (M00526)
- Lysine biosynthesis, DAP aminotransferase pathway, aspartate => lysine (M00527)
- Valine/isoleucine biosynthesis, pyruvate => valine / 2-oxobutanoate => isoleucine (M00019)
- Serine biosynthesis, glycerate-3P => serine (M00020)
- Cysteine biosynthesis, serine => cysteine (M00021)
- Tryptophan biosynthesis, chorismate => tryptophan (M00023)
- Tetrahydrofolate biosynthesis, GTP => THF (M00126)
- Histidine biosynthesis, PRPP => histidine (M00026)
- De novo pyrimidine biosynthesis, glutamine (+ PRPP) => UMP (M00051)
- beta-Oxidation, acyl-CoA synthesis (M00086)
- CMP-KDO biosynthesis, ribulose-5P => CMP-KDO (M00063)
- Citrate cycle, first carbon oxidation, oxaloacetate => 2-oxoglutarate (M00010)
- Glycolysis, core module involving three-carbon compounds (M00002)
- Gluconeogenesis, oxaloacetate => fructose-6P (M00003)
- PRPP biosynthesis, ribose-5P => PRPP (M00005)
- Pentose phosphate pathway, oxidative phase, glucose-6P => ribulose-5P (M00006)
- Glycolysis (Embden-Meyerhof pathway), glucose => pyruvate (M00001)
- NAD biosynthesis, aspartate => quinolinate => NAD (M00115)
- Proline biosynthesis, glutamate => proline (M00015)
- Coenzyme A biosynthesis, pantothenate => CoA (M00120)
- Biotin biosynthesis, pimeloyl-ACP/CoA => biotin (M00123)
- Isoleucine biosynthesis, pyruvate => 2-oxobutanoate (M00535)
- Isoleucine biosynthesis, threonine => 2-oxobutanoate => isoleucine (M00570)
- Galacturonate degradation, bacteria, galacturonate => pyruvate + glyceraldehyde-3P (M00631)
- F-type ATPase, prokaryotes and chloroplasts (M00157)
- Phosphate acetyltransferase-acetate kinase pathway, acetyl-CoA => acetate (M00579)
- Leucine biosynthesis, 2-oxoisovalerate => 2-oxoisocaproate (M00432)
- Fatty acid biosynthesis, elongation (M00083)
- Pyruvate oxidation, pyruvate => acetyl-CoA (M00307)
- Phosphatidylethanolamine (PE) biosynthesis, PA => PS => PE (M00093)
- CAM (Crassulacean acid metabolism), light (M00169)
- Glycogen degradation, glycogen => glucose-6P (M00855)
- dTDP-L-Rha biosynthesis, Glc-1P => dTDP-L-Rha (M00793)
- GDP-L-Fuc biosynthesis, GDP-Man => GDP-L-Fuc (M01016)
- PreQ1 biosynthesis, GTP => 7-Aminomethyl-7-deazaguanine (M00988)
- UDP-GlcA/GalA biosynthesis, UDP-Glc => UDP-GlcA => UDP-GalA (M00999)
- GDP-Man biosynthesis, Fru-6P => GDP-Man (M01000)

Related pathways
- Glycolysis / Gluconeogenesis; Citrate cycle (TCA cycle); Pentose phosphate pathway; Pentose and glucuronate interconversions; Fructose and mannose metabolism; Galactose metabolism; Ascorbate and aldarate metabolism; Fatty acid biosynthesis; Fatty acid degradation; Secondary bile acid biosynthesis; Ubiquinone and other terpenoid-quinone biosynthesis; Oxidative phosphorylation; Arginine biosynthesis; Purine metabolism; Pyrimidine metabolism; Alanine, aspartate and glutamate metabolism; Glycine, serine and threonine metabolism; Monobactam biosynthesis; Cysteine and methionine metabolism; Valine, leucine and isoleucine degradation; Valine, leucine and isoleucine biosynthesis; Lysine biosynthesis; Lysine degradation; Arginine and proline metabolism; Carbapenem biosynthesis; Histidine metabolism; Tyrosine metabolism; Phenylalanine metabolism; Benzoate degradation; Tryptophan metabolism; Phenylalanine, tyrosine and tryptophan biosynthesis; Novobiocin biosynthesis; beta-Alanine metabolism; Taurine and hypotaurine metabolism; Phosphonate and phosphinate metabolism; Selenocompound metabolism; Cyanoamino acid metabolism; D-Amino acid metabolism; Glutathione metabolism; Starch and sucrose metabolism; Other glycan degradation; Amino sugar and nucleotide sugar metabolism; Streptomycin biosynthesis; Polyketide sugar unit biosynthesis; Acarbose and validamycin biosynthesis; Lipopolysaccharide biosynthesis; O-Antigen nucleotide sugar biosynthesis; Exopolysaccharide biosynthesis; Peptidoglycan biosynthesis; Teichoic acid biosynthesis; Glycerolipid metabolism; Inositol phosphate metabolism; Glycerophospholipid metabolism; Sphingolipid metabolism; Pyruvate metabolism; Chloroalkane and chloroalkene degradation; Naphthalene degradation; Glyoxylate and dicarboxylate metabolism; Propanoate metabolism; Butanoate metabolism; C5-Branched dibasic acid metabolism; One carbon pool by folate; Methane metabolism; Carbon fixation by Calvin cycle; Other carbon fixation pathways; Thiamine metabolism; Riboflavin metabolism; Vitamin B6 metabolism; Nicotinate and nicotinamide metabolism; Pantothenate and CoA biosynthesis; Biotin metabolism; Folate biosynthesis; Porphyrin metabolism; Terpenoid backbone biosynthesis; Nitrogen metabolism; Sulfur metabolism; Degradation of flavonoids; Biosynthesis of various plant secondary metabolites
